Transport reactions in Homo sapiens (part 19 of 22)
Subsystem of Generic genome-scale metabolic model of Homo sapiens (QuantitativeBiology/ai-hackathon-humangem), a genome-scale metabolic model of Homo sapiens. It holds 4018 reactions and 538 genes.

3297. Transport of 3-Hydroxy Trans5, 8Tetradecadienoyl Carnitine
   3-Hydroxy Trans5,8Tetradecadienoyl Carnitine [extracellular] <=> 3-Hydroxy Trans5,8Tetradecadienoyl Carnitine [cytosol]
   Evidence: PMID 21281499

3298. Transport of Decenoyl Carnitine
   Decenoyl Carnitine [extracellular] <=> Decenoyl Carnitine [cytosol]
   Evidence: PMID 19720082

3299. Transport of Decanoyl Carnitine
   Decanoyl Carnitine [extracellular] <=> Decanoyl Carnitine [cytosol]
   Evidence: PMID 19720082

3300. Transport of Sebacoyl Carnitine
   Sebacoyl Carnitine [extracellular] <=> Sebacoyl Carnitine [cytosol]
   Evidence: PMID 3119938, 6959231

3301. Transport of Dodecanedioyl Carnitine
   Dodecanedioyl Carnitine [extracellular] <=> Dodecanedioyl Carnitine [cytosol]
   Evidence: PMID 16146704

3302. Transport of hexadecanedioic acid mono-L-carnitine ester
   hexadecanedioic acid mono-L-carnitine ester [extracellular] <=> hexadecanedioic acid mono-L-carnitine ester [cytosol]
   Evidence: PMID 2064600

3303. Transport of Malonyl Carnitine
   malonyl-carnitine [extracellular] <=> malonyl-carnitine [cytosol]
   Evidence: PMID 19720082

3304. Transport of Succinyl Carnitine
   Succinyl Carnitine [extracellular] <=> Succinyl Carnitine [cytosol]
   Evidence: PMID 9266369

3305. Transport of Tiglyl Carnitine
   Tiglyl Carnitine [extracellular] <=> Tiglyl Carnitine [cytosol]
   Evidence: PMID 20157782

3306. Transport of Glutaryl Carnitine
   Glutaryl Carnitine [extracellular] <=> Glutaryl Carnitine [cytosol]
   Evidence: PMID 19720082

3307. Transport of Adipoyl Carnitine
   Adipoyl Carnitine [extracellular] <=> Adipoyl Carnitine [cytosol]
   Evidence: PMID 19720082

3308. Transport of Octenoyl Carnitine
   Octenoyl Carnitine [extracellular] <=> Octenoyl Carnitine [cytosol]
   Evidence: PMID 12828998

3309. Transport of Octanoyl Carnitine
   L-octanoylcarnitine [extracellular] <=> L-octanoylcarnitine [cytosol]
   Evidence: PMID 19720082

3310. Transport of Suberyl Carnitine
   Suberyl Carnitine [extracellular] <=> Suberyl Carnitine [cytosol]
   Evidence: PMID 6959231

3311. Transport of Lauroyl Carnitine
   dodecanoylcarnitine [extracellular] <=> dodecanoylcarnitine [cytosol]
   Evidence: PMID 12828998, 20026021, 21463612, 9498103

3312. Transport of Dodecenoyl Carnitine
   Dodecenoyl Carnitine [extracellular] <=> Dodecenoyl Carnitine [cytosol]
   Evidence: PMID 20026021

3313. Transport of Decadienoyl Carnitine
   Decadienoyl Carnitine [extracellular] <=> Decadienoyl Carnitine [cytosol]
   Evidence: PMID 21215187

3314. Transport of Isovaleryl Carnitine
   Isovaleryl Carnitine [extracellular] <=> Isovaleryl Carnitine [cytosol]
   Evidence: PMID 19720082

3315. Transport of Tetradecadienoyl Carnitine
   Tetradecadienoyl Carnitine [extracellular] <=> Tetradecadienoyl Carnitine [cytosol]
   Evidence: PMID 19720082

3316. Transport of Tetradecenoyl Carnitine
   Tetradecenoyl Carnitine [extracellular] <=> Tetradecenoyl Carnitine [cytosol]
   Evidence: PMID 19720082

3317. Intracellular Transport for Benzoyl-Glycine
   hippurate [mitochondria] <=> hippurate [cytosol]

3318. Transport of Hippurate (Benzoylglycine), Extracellular
   hippurate [cytosol] <=> hippurate [extracellular]

3319. Transport of Phenylacetylglycine, Mitochondrial
   phenylacetylglycine [mitochondria] <=> phenylacetylglycine [cytosol]

3320. Transport of phenylacetylglycine
   phenylacetylglycine [cytosol] <=> phenylacetylglycine [extracellular]
   Evidence: PMID 19072164

3321. Transport of Homocystine
   L-Homocystine [cytosol] <=> L-Homocystine [extracellular]

3322. Transport of Phosphatidate, Mitochondrial, EC 3.2.1.18
   phosphatidate-LD-TAG pool [cytosol] <=> phosphatidate-LD-TAG pool [mitochondria]
   Evidence: PMID 22041191

3323. 3-Methoxytyramine Secretion via Secretory Vesicle (ATP Driven)
   3 3-methoxytyramine [cytosol] + 2 ATP [cytosol] + 2 H2O [cytosol] => 3 3-methoxytyramine [extracellular] + 2 ADP [cytosol] + 2 H+ [cytosol] + 2 Pi [cytosol]
   Evidence: PMID 21749716

3324. Homocysteine Transport, Extracellular
   homocysteine [extracellular] <=> homocysteine [cytosol]
   Evidence: PMID 21749716

3325. Proton Diffusion
   H+ [extracellular] <=> H+ [cytosol]
   Evidence: PMID 21749716

3326. Core4 (Mucin O-Glycan) Export
   core 4 [Golgi apparatus] => core 4 [extracellular]
   Evidence: PMID 25901891

3327. Core5 (Mucin O-Glycan) Export
   core 5 [Golgi apparatus] => core 5 [extracellular]
   Evidence: PMID 25901891

3328. Core7 (Mucin O-Glycan) Export
   core 7 [Golgi apparatus] => core 7 [extracellular]
   Evidence: PMID 25901891

3329. Core8 (Mucin O-Glycan) Export
   core 8 [Golgi apparatus] => core 8 [extracellular]
   Evidence: PMID 25901891

3330. Dst_Antigen (Mucin O-Glycan) Export
   disialyl-T antigen [Golgi apparatus] => disialyl-T antigen [extracellular]
   Evidence: PMID 25901891

3331. Galactosamine Import
   D-Galactosamine [extracellular] <=> D-Galactosamine [cytosol]
   Evidence: PMID 25901891

3332. Menaquinone Secretion/ Uptake (Menaquinone 10)
   Menaquinone-10 [cytosol] <=> Menaquinone-10 [extracellular]
   Evidence: PMID 25901891

3333. Menaquinone Secretion/ Uptake (Menaquinone 11)
   Menaquinone-11 [cytosol] <=> Menaquinone-11 [extracellular]
   Evidence: PMID 25901891

3334. Menaquinone Secretion/ Uptake (Menaquinone 7)
   Menaquinone-7 [cytosol] <=> Menaquinone-7 [extracellular]
   Evidence: PMID 25901891

3335. Menaquinone Secretion/ Uptake (Menaquinone 9)
   Menaquinone-9 [cytosol] <=> Menaquinone-9 [extracellular]
   Evidence: PMID 25901891

3336. De-Fuc Form of Pa6 (W/O Peptide Linkage) Transport, Lysosome to Extracellular
   de-Fuc form of PA6 (wo peptide linkage) [extracellular] <=> de-Fuc form of PA6 (wo peptide linkage) [cytosol]
   Evidence: PMID 25901891

3337. Stn_Antigen (Mucin O-Glycan) Export
   sialyl-Tn antigen [Golgi apparatus] => sialyl-Tn antigen [extracellular]
   Evidence: PMID 25901891

3338. Lipoamide Transport, EC 3.1.1.23
   lipoamide [extracellular] <=> lipoamide [cytosol]
   Evidence: PMID 17536819

3339. Transport of Lipoamide, Mitochondrial
   lipoamide [cytosol] <=> lipoamide [mitochondria]

3340. Transport of F1Alpha, Lysosomal, EC 6.2.1.2
   F1alpha [extracellular] <=> F1alpha [lysosome]

3341. transport of F1alpha (Golgi apparatus to lysosome)
   F1alpha [Golgi apparatus] <=> F1alpha [lysosome]

3342. Transport of F1Alpha, Golgi Apparatus
   F1alpha [extracellular] <=> F1alpha [Golgi apparatus]

3343. Transport of gncore 1, Golgi Apparatus
   glcnac-alpha-1,4-core 1 [Golgi apparatus] <=> glcnac-alpha-1,4-core 1 [cytosol]

3344. Extracellular Transport of gncore 1
   glcnac-alpha-1,4-core 1 [cytosol] <=> glcnac-alpha-1,4-core 1 [extracellular]

3345. Transport of 3-(4-Hydroxyphenyl)Lactate, Mitochondrial
   4-hydroxyphenyllactate [cytosol] + H+ [cytosol] <=> 4-hydroxyphenyllactate [mitochondria] + H+ [mitochondria]

3346. Transport of 3-Hydroxy-Isobutyrate, Mitochondrial
   3-hydroxyisobutyrate [mitochondria] => 3-hydroxyisobutyrate [cytosol]

3347. Transport of 3-Hydroxy-2-Methylpropanoate, Diffusion, EC 3.1.1.4
   3-hydroxyisobutyrate [cytosol] <=> 3-hydroxyisobutyrate [extracellular]

3348. Transport of 3-Hydroxypropionate, Mitochondrial
   hydracrylate [cytosol] <=> hydracrylate [mitochondria]

3349. Transport of N-Acetyl-L-Glutamate, Mitochondrial, EC 6.2.1.2
   N-acetyl-L-glutamate [cytosol] <=> N-acetyl-L-glutamate [mitochondria]

3350. Transport of Phosphatidyl Glycerol Phosphate, Mitochondrial, EC 6.2.1.2
   PGP-CL pool [mitochondria] <=> PGP-CL pool [cytosol]

3351. Transport of O-Methylhippurate, Extracellular
   O-methylhippurate [cytosol] <=> O-methylhippurate [extracellular]
   Evidence: PMID 4436409

3352. Transport of 5Alpha-Cholest-7-En-3Beta-Ol, Endoplasmatic Reticulum
   lathosterol [cytosol] <=> lathosterol [endoplasmic reticulum]

3353. Transport of Phosphatidylglycerol, Endoplasmatic Reticulum
   PG-CL pool [mitochondria] <=> PG-CL pool [cytosol]

3354. Phosphatidylglycerol Transport, EC 3.1.3.18
   PG-CL pool [extracellular] <=> PG-CL pool [cytosol]
   Evidence: PMID 2164460, 6290284

3355. Phosphatidylglycerol Transport by ABCa3
   ATP [cytosol] + H2O [cytosol] + PG-CL pool [cytosol] => ADP [cytosol] + H+ [cytosol] + PG-CL pool [extracellular] + Pi [cytosol]
   Genes: ABCA3

3356. Transport of Phosphorylase-Limit Dextrin
   glycogenin G4G4 [cytosol] <=> glycogenin G4G4 [extracellular]

3357. Transport of 3Alpha, 7Alpha-Dihydroxy-5Beta-Cholestanate, Active Transport
   3alpha,7alpha-dihydroxy-5beta-cholestanate [cytosol] + ATP [cytosol] + H2O [cytosol] => 3alpha,7alpha-dihydroxy-5beta-cholestanate [extracellular] + ADP [cytosol] + H+ [cytosol] + Pi [cytosol]
   Genes: ABCB11 or ABCC3 or ABCC11
   Evidence: PMID 19498215

3358. Transport of 3Alpha, 7Alpha-Dihydroxy-5Beta-Cholestanate, Sodium Symport
   3alpha,7alpha-dihydroxy-5beta-cholestanate [cytosol] + Na+ [cytosol] <=> 3alpha,7alpha-dihydroxy-5beta-cholestanate [extracellular] + Na+ [extracellular]
   Genes: SLC10A1
   Evidence: PMID 19498215

3359. transport of 3alpha,7alpha,12alpha-trihydroxy-5beta... (cytosol to extracellular)
   3alpha,7alpha,12alpha-trihydroxy-5beta-cholestanate [cytosol] + ATP [cytosol] + H2O [cytosol] => 3alpha,7alpha,12alpha-trihydroxy-5beta-cholestanate [extracellular] + ADP [cytosol] + H+ [cytosol] + Pi [cytosol]
   Genes: ABCB11 or ABCC3 or ABCC11
   Evidence: PMID 19498215

3360. transport of 3alpha,7alpha,12alpha-trihydroxy-5beta... (cytosol to extracellular)
   3alpha,7alpha,12alpha-trihydroxy-5beta-cholestanate [cytosol] + Na+ [cytosol] <=> 3alpha,7alpha,12alpha-trihydroxy-5beta-cholestanate [extracellular] + Na+ [extracellular]
   Genes: SLC10A1
   Evidence: PMID 19498215

3361. Transport of 5Beta-Cholestane-3Alpha, 7Alpha, 26-Triol, Active Transport
   5beta-cholestane-3alpha,7alpha,26-triol [cytosol] + ATP [cytosol] + H2O [cytosol] => 5beta-cholestane-3alpha,7alpha,26-triol [extracellular] + ADP [cytosol] + H+ [cytosol] + Pi [cytosol]
   Genes: ABCB11 or ABCC3 or ABCC11
   Evidence: PMID 19498215

3362. Transport of 5Beta-Cholestane-3Alpha, 7Alpha, 26-Triol, Sodium Symport
   5beta-cholestane-3alpha,7alpha,26-triol [cytosol] + Na+ [cytosol] <=> 5beta-cholestane-3alpha,7alpha,26-triol [extracellular] + Na+ [extracellular]
   Genes: SLC10A1
   Evidence: PMID 19498215

3363. Transport of 7-Ketolithocholate, Active Transport
   ATP [cytosol] + H2O [cytosol] + 7-Ketolithocholate [cytosol] => ADP [cytosol] + H+ [cytosol] + Pi [cytosol] + 7-Ketolithocholate [extracellular]
   Genes: ABCB11 or ABCC3 or ABCC11
   Evidence: PMID 19498215

3364. Transport of 7-Ketolithocholate, Sodium Symport
   Na+ [cytosol] + 7-Ketolithocholate [cytosol] <=> Na+ [extracellular] + 7-Ketolithocholate [extracellular]
   Genes: SLC10A1
   Evidence: PMID 19498215

3365. Transport of Glycylleucine by the Apical Pept1 Amino Acid Transporters
   H+ [extracellular] + Glycylleucine [extracellular] => H+ [cytosol] + Glycylleucine [cytosol]
   Genes: SLC15A1
   Evidence: PMID 7858848, 14965252, 14977407, 10330047

3366. Menaquinone Secretion/ Uptake (Menaquinone 8)
   Menaquinone-8 [cytosol] <=> Menaquinone-8 [extracellular]
   Evidence: PMID 25901891

3367. Transport of Phenylpyruvate via Proton Symport
   H+ [extracellular] + phenylpyruvate [extracellular] <=> H+ [cytosol] + phenylpyruvate [cytosol]
   Genes: SLC16A7 or SLC16A3 or SLC16A1
   Evidence: PMID 4418160

3368. Transport of Phenylpyruvate via Proton Symport, Mitochondrial
   H+ [mitochondria] + phenylpyruvate [mitochondria] <=> H+ [cytosol] + phenylpyruvate [cytosol]
   Genes: MPC1 and MPC2
   Evidence: PMID 22883228, 25748677

3369. Transport of 3-Methoxy-4-Hydroxymandelate, Mitochondrial
   vanillylmandelate [mitochondria] => vanillylmandelate [cytosol]
   Evidence: PMID 15317907

3370. Transport 3-Methoxy-4-Hydroxymandelate, Extracellular
   vanillylmandelate [cytosol] => vanillylmandelate [extracellular]
   Evidence: PMID 15317907

3371. Transport of Glyoxylate, Extracellular
   glyoxalate [cytosol] => glyoxalate [extracellular]
   Evidence: PMID 17055076, 23966945

3372. 2-Methylbutyrylglycine Transport, Mitochondrial
   2-methylbutyrylglycine [mitochondria] => 2-methylbutyrylglycine [cytosol]

3373. 3-Methyl-Crotonyl-Glycine Transport, Mitochondrial
   3-methylcrotonoylglycine [mitochondria] => 3-methylcrotonoylglycine [cytosol]

3374. Isovalerylglycine Transport, Mitochondrial
   isovalerylglycine [mitochondria] => isovalerylglycine [cytosol]

3375. Transport of N-Acetyl-Tyrosine into Cytosol
   N-Acetyl-Tyrosine [mitochondria] => N-Acetyl-Tyrosine [cytosol]
   Evidence: PMID 7705801, 2507878, 11005799

3376. Secretion of N-Acetyl-Tyrosine
   N-Acetyl-Tyrosine [cytosol] => N-Acetyl-Tyrosine [extracellular]
   Evidence: PMID 7705801, 2507878, 11005799

3377. Transport of Succinylacetone
   Succinylacetone [cytosol] => Succinylacetone [extracellular]
   Note: ISBN:9780781735452

3378. Transport of Acetyl-Vanilalanine
   N-Acetylvanilalanine [mitochondria] => N-Acetylvanilalanine [cytosol]

3379. Secretion of Acetyl-Vanilalanine
   N-Acetylvanilalanine [cytosol] => N-Acetylvanilalanine [extracellular]

3380. Secretion of Vanil-Lactate
   Vanil-Lactate [cytosol] => Vanil-Lactate [extracellular]

3381. Transport of 2-Hydroxy-3-Methyl-Valerate
   2-Hydroxy-3-Methyl-Valerate [cytosol] <=> 2-Hydroxy-3-Methyl-Valerate [extracellular]

3382. Transport of 2-Hydroxy-Isovalerate
   2-Hydroxy-Isovalerate [cytosol] <=> 2-Hydroxy-Isovalerate [extracellular]

3383. Transport of 2-Methyl-3-Hydroxy-Butyrate, Mitochondrial
   2-Methyl-3-Hydroxy-Butyrate [mitochondria] => 2-Methyl-3-Hydroxy-Butyrate [cytosol]

3384. Transport of 2-Methyl-3-Hydroxy-Butyrate, Extracellular
   2-Methyl-3-Hydroxy-Butyrate [cytosol] => 2-Methyl-3-Hydroxy-Butyrate [extracellular]

3385. Transport of 2-Methyl-3-Oxo-Valerate, Mitochondrial
   2-Methyl-3-Oxo-Valerate [mitochondria] => 2-Methyl-3-Oxo-Valerate [cytosol]

3386. Transport of 2-Methyl-3-Hydroxy-Valerate
   2-Methyl-3-Hydroxy-Valerate [cytosol] => 2-Methyl-3-Hydroxy-Valerate [extracellular]

3387. Transport of 3-Hydroxy-3-Methyl-Glutarate
   3-Hydroxy-3-Methyl-Glutarate [cytosol] => 3-Hydroxy-3-Methyl-Glutarate [extracellular]

3388. Transport of 3-Methyl-Glutaconate, Mitochondrial
   3-Methyl-Glutaconate [mitochondria] => 3-Methyl-Glutaconate [cytosol]

3389. Transport of 3-Methyl-Glutaconate, Extracellular
   3-Methyl-Glutaconate [cytosol] => 3-Methyl-Glutaconate [extracellular]

3390. Transport of 3-Methyl-Glutarate
   3-Methyl-Glutarate [cytosol] => 3-Methyl-Glutarate [extracellular]

3391. Transport of Propionyl-Glycine, Mitochondrial
   Propionyl-Glycine [mitochondria] => Propionyl-Glycine [cytosol]

3392. Transport of Propionyl-Glycine, Extracellular
   Propionyl-Glycine [cytosol] => Propionyl-Glycine [extracellular]

3393. Transport of Mevalonate-Lactone
   Mevalonate-Lactone [cytosol] => Mevalonate-Lactone [extracellular]
   Evidence: PMID 11522061

3394. Transport of Tiglylglycine, Mitochondrial
   Tiglyl Glycine [mitochondria] => Tiglyl Glycine [cytosol]

3395. Transport of Tiglylglycine, Extracellular
   Tiglyl Glycine [cytosol] => Tiglyl Glycine [extracellular]

3396. Transport of 3-Hydroxy-Glutarate, Mitochondrial
   3-Hydroxy-Glutarate [mitochondria] => 3-Hydroxy-Glutarate [cytosol]
   Evidence: PMID 16573641, 18348873, 16111821
   Note: https://www.springer.com/gp/book/9789400957800

3397. Transport of 3-Hydroxy-Glutarate, Extracellular
   3-Hydroxy-Glutarate [cytosol] => 3-Hydroxy-Glutarate [extracellular]
   Evidence: PMID 16573641, 18348873, 16111821
   Note: https://www.springer.com/gp/book/9789400957800

3398. Transport of Glutaconate, Mitochondrial
   Glutaconate [mitochondria] => Glutaconate [cytosol]
   Evidence: PMID 15922108
   Note: https://www.springer.com/gp/book/9789400957800

3399. Transport of Glutaconate, Extracellular
   Glutaconate [cytosol] => Glutaconate [extracellular]
   Evidence: PMID 15922108
   Note: https://www.springer.com/gp/book/9789400957800

3400. Transport of 3-Hydroxy-Isovalerate, Mitochondrial
   3-hydroxyisovaleric acid [mitochondria] => 3-hydroxyisovaleric acid [cytosol]
   Evidence: PMID 4684367, 7116632
   Note: ISBN:9783642157196;https://www.springer.com/gp/book/9789400957800

3401. Transport for Beta-Hydroxy-Beta-Methylbutyrate
   3-hydroxyisovaleric acid [cytosol] <=> 3-hydroxyisovaleric acid [extracellular]

3402. Transport of 3-Hydroxy-Adipate, Peroxisomal
   3-Hydroxy-Adipate [peroxisome] => 3-Hydroxy-Adipate [cytosol]
   Genes: PXMP2
   Evidence: PMID 2739576, 19352492
   Note: https://www.springer.com/gp/book/9789400957800. PXMP2 forms a non-selective pore in the peroxisomal membrane; Pxmp2-/- mice keep part of this permeability (PMID:19352492)

3403. Transport of 3-Hydroxy-Adipate, Extracellular
   3-Hydroxy-Adipate [cytosol] => 3-Hydroxy-Adipate [extracellular]
   Evidence: PMID 2739576
   Note: https://www.springer.com/gp/book/9789400957800

3404. Transportof 3-hydroxy-sebacic acid, Peroxisomal
   3-hydroxy-sebacic acid [peroxisome] => 3-hydroxy-sebacic acid [cytosol]
   Genes: PXMP2
   Evidence: PMID 8295400, 14708889, 1444166, 19352492
   Note: PXMP2 forms a non-selective pore in the peroxisomal membrane; Pxmp2-/- mice keep part of this permeability (PMID:19352492)

3405. Transport of 3-hydroxy-sebacic acid, Extracellular, EC 2.3.1.1
   3-hydroxy-sebacic acid [cytosol] => 3-hydroxy-sebacic acid [extracellular]
   Evidence: PMID 8295400, 14708889, 1444166

3406. Transport of 3-hydoxy-suberic acid, Peroxisomal
   3-hydoxy-suberic acid [peroxisome] => 3-hydoxy-suberic acid [cytosol]
   Genes: PXMP2
   Evidence: PMID 2001377, 19352492
   Note: https://www.springer.com/gp/book/9789400957800. PXMP2 forms a non-selective pore in the peroxisomal membrane; Pxmp2-/- mice keep part of this permeability (PMID:19352492)

3407. Transport of 3-hydoxy-suberic acid, Extracellular
   3-hydoxy-suberic acid [cytosol] => 3-hydoxy-suberic acid [extracellular]
   Evidence: PMID 2001377
   Note: https://www.springer.com/gp/book/9789400957800

3408. Transport of 5-Hydroxy-Hexanoate, Extracellular, EC 2.6.1.2
   5-hydroxyhexanoic acid [cytosol] => 5-hydroxyhexanoic acid [extracellular]
   Evidence: PMID 8371066
   Note: https://www.springer.com/gp/book/9789400957800

3409. Transport of 7-Hydroxy-Octanoate, Extracellular
   7-Hydroxy-Octanoate [cytosol] => 7-Hydroxy-Octanoate [extracellular]
   Evidence: PMID 8799296, 2094705

3410. Transport of ethylmalonic acid
   ethylmalonic acid [cytosol] => ethylmalonic acid [extracellular]
   Evidence: PMID 500826, 8283379, 22133302, 8725270

3411. Transport of Hexanoyl-Glycine
   Hexanoyl-Glycine [cytosol] => Hexanoyl-Glycine [extracellular]
   Evidence: PMID 500826, 8283379, 22133302, 8725270

3412. Transport of Methyl-Succinate
   Methyl-Succinate [cytosol] => Methyl-Succinate [extracellular]
   Evidence: PMID 8799296, 2094705

3413. Transport of Suberyl-Glycine
   Suberyl-Glycine [cytosol] => Suberyl-Glycine [extracellular]
   Evidence: PMID 2775902, 947635

3414. Transport of 4-Hydroxy-Butyrate, Mitochondrial
   4-Hydroxy-Butyrate [mitochondria] => 4-Hydroxy-Butyrate [cytosol]
   Evidence: PMID 9553943, 3126356

3415. Transport of 4-Hydroxy-Butyrate, Extracellular
   4-Hydroxy-Butyrate [cytosol] => 4-Hydroxy-Butyrate [extracellular]
   Evidence: PMID 9553943, 3126356

3416. 1-Alkyl 2-Acylglycerol 3-Phosphocholine Transport, EC 7.6.2.2, 7.6.2.1
   1-alkyl-2-lysoglycerol-3-phosphocholine [cytosol] + ATP [cytosol] + H2O [cytosol] => 1-alkyl-2-lysoglycerol-3-phosphocholine [extracellular] + ADP [cytosol] + H+ [cytosol] + Pi [cytosol]
   Genes: ABCB4 or ATP8B1 or ATP8B2 or ABCA1 or ATP10A
   Evidence: PMID 9070263, 11355874, 25947375

3417. Transport of 1-Alkyl 2-Acteylglycerol 3-Phosphocholine, EC 7.6.2.2, 7.6.2.1
   2-acetyl-1-alkyl-sn-glycero-3-phosphocholine [cytosol] + ATP [cytosol] + H2O [cytosol] => 2-acetyl-1-alkyl-sn-glycero-3-phosphocholine [extracellular] + ADP [cytosol] + H+ [cytosol] + Pi [cytosol]
   Genes: ABCB4 or ATP8B1 or ATP8B2 or ABCA1 or ATP10A
   Evidence: PMID 9070263, 11355874, 25947375

3418. Transport of 1-Phosphatidyl-1D-Myo-Inositol, EC 7.6.2.2, 7.6.2.1
   PI pool [cytosol] <=> PI pool [extracellular]
   Evidence: PMID 8145081, 10856719

3419. Transport of 1-Palmitoylglycerophosphoinositol
   1-Palmitoylglycerophosphoinositol [cytosol] <=> 1-Palmitoylglycerophosphoinositol [extracellular]
   Evidence: PMID 8145081, 10856719

3420. Transport of 1-Arachidonoylglycerophosphoinositol
   1-Arachidonoylglycerophosphoinositol [cytosol] <=> 1-Arachidonoylglycerophosphoinositol [extracellular]
   Evidence: PMID 8145081, 10856719

3421. Transport of 1-Stearoylglycerophosphoinositol
   1-Stearoylglycerophosphoinositol [cytosol] <=> 1-Stearoylglycerophosphoinositol [extracellular]
   Evidence: PMID 8145081, 10856719

3422. Transport of Sphingomyeline
   SM pool [cytosol] => SM pool [extracellular]

3423. Transport of Sphingomyelin (D18:0/24:1), EC 7.6.2.1
   Sm (D18:0/24:1), Sphingomyelin [cytosol] <=> Sm (D18:0/24:1), Sphingomyelin [extracellular]
   Evidence: PMID 11581500, 10856719

3424. Transport of Sphingomyelin (D18:1/14:0), EC 7.6.2.1
   Sm (D18:1/14:0), Sphingomyelin [cytosol] <=> Sm (D18:1/14:0), Sphingomyelin [extracellular]
   Evidence: PMID 11581500, 10856719

3425. Transport of Sphingomyelin (D18:1/15:0), EC 7.6.2.1
   Sm (D18:1/15:0), Sphingomyelin [cytosol] <=> Sm (D18:1/15:0), Sphingomyelin [extracellular]
   Evidence: PMID 11581500, 10856719

3426. Transport of Sphingomyelin (D18:1/16:0), EC 7.6.2.1
   Sm (D18:1/16:0), Sphingomyelin [cytosol] <=> Sm (D18:1/16:0), Sphingomyelin [extracellular]
   Evidence: PMID 11581500, 10856719

3427. Transport of Sphingomyelin (D18:1/16:1), EC 7.6.2.1
   Sm (D18:1/16:1), Sphingomyelin [cytosol] <=> Sm (D18:1/16:1), Sphingomyelin [extracellular]
   Evidence: PMID 11581500, 10856719

3428. Transport of Sphingomyelin (D18:1/17:0), EC 2.3.1.13, 7.6.2.1
   Sm (D18:1/17:0), Sphingomyelin [cytosol] <=> Sm (D18:1/17:0), Sphingomyelin [extracellular]
   Evidence: PMID 11581500, 10856719

3429. Transport of Sphingomyelin (D18:1/18:0)
   Sm (D18:1/18:0), Sphingomyelin [cytosol] <=> Sm (D18:1/18:0), Sphingomyelin [extracellular]
   Evidence: PMID 11581500, 10856719

3430. Transport of Sphingomyelin (D18:1/18:1)
   Sm (D18:1/18:1), Sphingomyelin [cytosol] <=> Sm (D18:1/18:1), Sphingomyelin [extracellular]
   Evidence: PMID 11581500, 10856719

3431. Transport of Sphingomyelin (D18:1/20:0)
   Sm (D18:1/20:0), Sphingomyelin [cytosol] <=> Sm (D18:1/20:0), Sphingomyelin [extracellular]
   Evidence: PMID 11581500, 10856719

3432. Transport of Sphingomyelin (D18:1/20:1)
   Sm (D18:1/20:1), Sphingomyelin [cytosol] <=> Sm (D18:1/20:1), Sphingomyelin [extracellular]
   Evidence: PMID 11581500, 10856719

3433. Transport of Sphingomyelin (D18:1/21:0)
   Sm (D18:1/21:0), Sphingomyelin [cytosol] <=> Sm (D18:1/21:0), Sphingomyelin [extracellular]
   Evidence: PMID 11581500, 10856719

3434. Transport of Sphingomyelin (D18:1/22:0)
   Sm (D18:1/22:0), Sphingomyelin [cytosol] <=> Sm (D18:1/22:0), Sphingomyelin [extracellular]
   Evidence: PMID 11581500, 10856719

3435. Transport of Sphingomyelin (D18:1/22:1), EC 2.3.1.13
   Sm (D18:1/22:1), Sphingomyelin [cytosol] <=> Sm (D18:1/22:1), Sphingomyelin [extracellular]
   Evidence: PMID 11581500, 10856719

3436. Transport of Sphingomyelin (D18:1/23:0)
   Sm (D18:1/23:0), Sphingomyelin [cytosol] <=> Sm (D18:1/23:0), Sphingomyelin [extracellular]
   Evidence: PMID 11581500, 10856719

3437. Transport of Sphingomyelin (D18:0/24:0)
   Sm (D18:0/24:0), Sphingomyelin [cytosol] <=> Sm (D18:0/24:0), Sphingomyelin [extracellular]
   Evidence: PMID 11581500, 10856719

3438. Transport of Sphingomyelin (D18:0/25:0)
   Sm (D18:0/25:0), Sphingomyelin [cytosol] <=> Sm (D18:0/25:0), Sphingomyelin [extracellular]
   Evidence: PMID 11581500, 10856719

3439. Extracellular Transport of Digalactosylceramidesulfate, Active Transport, EC 7.6.2.2
   ATP [cytosol] + digalactosylceramidesulfate [cytosol] + H2O [cytosol] => ADP [cytosol] + digalactosylceramidesulfate [extracellular] + H+ [cytosol] + Pi [cytosol]
   Genes: ABCB1 or ABCC1

3440. Extracellular Transport of Sphingomyeline, Active Transport, EC 7.6.2.2
   ATP [cytosol] + H2O [cytosol] + SM pool [cytosol] => ADP [cytosol] + H+ [cytosol] + Pi [cytosol] + SM pool [extracellular]
   Genes: ABCB1 or ABCC1

3441. Transport of Sphingomyelin (D18:0/24:1), Active Transport, EC 7.6.2.2
   ATP [cytosol] + H2O [cytosol] + Sm (D18:0/24:1), Sphingomyelin [cytosol] => ADP [cytosol] + H+ [cytosol] + Pi [cytosol] + Sm (D18:0/24:1), Sphingomyelin [extracellular]
   Genes: ABCB1 or ABCC1

3442. Transport of Sphingomyelin (D18:1/14:0), Active Transport, EC 7.6.2.2
   ATP [cytosol] + H2O [cytosol] + Sm (D18:1/14:0), Sphingomyelin [cytosol] => ADP [cytosol] + H+ [cytosol] + Pi [cytosol] + Sm (D18:1/14:0), Sphingomyelin [extracellular]
   Genes: ABCB1 or ABCC1

3443. Transport of Sphingomyelin (D18:1/15:0), Active Transport, EC 7.6.2.2
   ATP [cytosol] + H2O [cytosol] + Sm (D18:1/15:0), Sphingomyelin [cytosol] => ADP [cytosol] + H+ [cytosol] + Pi [cytosol] + Sm (D18:1/15:0), Sphingomyelin [extracellular]
   Genes: ABCB1 or ABCC1

3444. Transport of Sphingomyelin (D18:1/16:0), Active Transport, EC 7.6.2.2
   ATP [cytosol] + H2O [cytosol] + Sm (D18:1/16:0), Sphingomyelin [cytosol] => ADP [cytosol] + H+ [cytosol] + Pi [cytosol] + Sm (D18:1/16:0), Sphingomyelin [extracellular]
   Genes: ABCB1 or ABCC1

3445. Transport of Sphingomyelin (D18:1/16:1), Active Transport, EC 7.6.2.2
   ATP [cytosol] + H2O [cytosol] + Sm (D18:1/16:1), Sphingomyelin [cytosol] => ADP [cytosol] + H+ [cytosol] + Pi [cytosol] + Sm (D18:1/16:1), Sphingomyelin [extracellular]
   Genes: ABCB1 or ABCC1

3446. Transport of Sphingomyelin (D18:1/17:0), Active, EC 7.6.2.2
   ATP [cytosol] + H2O [cytosol] + Sm (D18:1/17:0), Sphingomyelin [cytosol] => ADP [cytosol] + H+ [cytosol] + Pi [cytosol] + Sm (D18:1/17:0), Sphingomyelin [extracellular]
   Genes: ABCB1 or ABCC1

3447. Transport of Sphingomyelin (D18:1/18:0), Active, EC 7.6.2.2
   ATP [cytosol] + H2O [cytosol] + Sm (D18:1/18:0), Sphingomyelin [cytosol] => ADP [cytosol] + H+ [cytosol] + Pi [cytosol] + Sm (D18:1/18:0), Sphingomyelin [extracellular]
   Genes: ABCB1 or ABCC1

3448. Transport of Sphingomyelin (D18:1/18:1), Active, EC 7.6.2.2
   ATP [cytosol] + H2O [cytosol] + Sm (D18:1/18:1), Sphingomyelin [cytosol] => ADP [cytosol] + H+ [cytosol] + Pi [cytosol] + Sm (D18:1/18:1), Sphingomyelin [extracellular]
   Genes: ABCB1 or ABCC1

3449. Transport of Sphingomyelin (D18:1/20:0), Active, EC 7.6.2.2
   ATP [cytosol] + H2O [cytosol] + Sm (D18:1/20:0), Sphingomyelin [cytosol] => ADP [cytosol] + H+ [cytosol] + Pi [cytosol] + Sm (D18:1/20:0), Sphingomyelin [extracellular]
   Genes: ABCB1 or ABCC1

3450. Transport of Sphingomyelin (D18:1/20:1), Active, EC 7.6.2.2
   ATP [cytosol] + H2O [cytosol] + Sm (D18:1/20:1), Sphingomyelin [cytosol] => ADP [cytosol] + H+ [cytosol] + Pi [cytosol] + Sm (D18:1/20:1), Sphingomyelin [extracellular]
   Genes: ABCB1 or ABCC1

3451. Transport of Sphingomyelin (D18:1/21:0), Active, EC 7.6.2.2
   ATP [cytosol] + H2O [cytosol] + Sm (D18:1/21:0), Sphingomyelin [cytosol] => ADP [cytosol] + H+ [cytosol] + Pi [cytosol] + Sm (D18:1/21:0), Sphingomyelin [extracellular]
   Genes: ABCB1 or ABCC1

3452. Transport of Sphingomyelin (D18:1/22:0), Active Transport, EC 7.6.2.2
   ATP [cytosol] + H2O [cytosol] + Sm (D18:1/22:0), Sphingomyelin [cytosol] => ADP [cytosol] + H+ [cytosol] + Pi [cytosol] + Sm (D18:1/22:0), Sphingomyelin [extracellular]
   Genes: ABCB1 or ABCC1

3453. Transport of Sphingomyelin (D18:1/22:1), Active, EC 7.6.2.2
   ATP [cytosol] + H2O [cytosol] + Sm (D18:1/22:1), Sphingomyelin [cytosol] => ADP [cytosol] + H+ [cytosol] + Pi [cytosol] + Sm (D18:1/22:1), Sphingomyelin [extracellular]
   Genes: ABCB1 or ABCC1

3454. Transport of Sphingomyelin (D18:1/23:0), Active, EC 7.6.2.2
   ATP [cytosol] + H2O [cytosol] + Sm (D18:1/23:0), Sphingomyelin [cytosol] => ADP [cytosol] + H+ [cytosol] + Pi [cytosol] + Sm (D18:1/23:0), Sphingomyelin [extracellular]
   Genes: ABCB1 or ABCC1

3455. Transport of Sphingomyelin (D18:0/24:0), Active Transport, EC 7.6.2.2
   ATP [cytosol] + H2O [cytosol] + Sm (D18:0/24:0), Sphingomyelin [cytosol] => ADP [cytosol] + H+ [cytosol] + Pi [cytosol] + Sm (D18:0/24:0), Sphingomyelin [extracellular]
   Genes: ABCB1 or ABCC1

3456. Transport of Sphingomyelin (D18:0/25:0), Active Transport, EC 7.6.2.2
   ATP [cytosol] + H2O [cytosol] + Sm (D18:0/25:0), Sphingomyelin [cytosol] => ADP [cytosol] + H+ [cytosol] + Pi [cytosol] + Sm (D18:0/25:0), Sphingomyelin [extracellular]
   Genes: ABCB1 or ABCC1

3457. Transport of 2-Hydroxy-Isocaproate, Extracellular, Uptake, EC 7.6.2.2
   2-Hydroxy-Isocaproate [extracellular] <=> 2-Hydroxy-Isocaproate [cytosol]

3458. Transport of Glutarate, Extracellular
   Glutarate [cytosol] => Glutarate [extracellular]

3459. Transport of 7Z, 10Z-Hexadecadienoic Acid into Cytosol
   H+ [inner mitochondria] + 7Z,10Z-hexadecadienoic acid [mitochondria] => H+ [mitochondria] + 7Z,10Z-hexadecadienoic acid [cytosol]
   Genes: UCP1
   Evidence: PMID 20388489, 18628202, 11446442, 10428973

3460. Transport of 7Z, 10Z-Hexadecadienoic Acid into Extracellular Space
   ATP [cytosol] + H2O [cytosol] + 7Z,10Z-hexadecadienoic acid [cytosol] => ADP [cytosol] + H+ [cytosol] + Pi [cytosol] + 7Z,10Z-hexadecadienoic acid [extracellular]
   Evidence: PMID 24653705, 9831619, 5555776, 23104810

3461. Transport of 7, 10, 13-Hexadecatrienoic Acid into Cytosol
   H+ [inner mitochondria] + (Z,Z,Z)-7,10,13-hexadecatrienoic acid [mitochondria] => H+ [mitochondria] + (Z,Z,Z)-7,10,13-hexadecatrienoic acid [cytosol]
   Genes: UCP1
   Evidence: PMID 20388489, 18628202, 11446442, 10428973

3462. Transport of 7, 10, 13-Hexadecatrienoic Acid into Extracellular Space
   ATP [cytosol] + H2O [cytosol] + (Z,Z,Z)-7,10,13-hexadecatrienoic acid [cytosol] => ADP [cytosol] + H+ [cytosol] + Pi [cytosol] + (Z,Z,Z)-7,10,13-hexadecatrienoic acid [extracellular]
   Evidence: PMID 24653705, 9831619, 5555776, 23104810

3463. Transport of trans-delta-2-heptadecanoic acid, Mitochondrial
   H+ [inner mitochondria] + trans-delta-2-heptadecanoic acid [mitochondria] => H+ [mitochondria] + trans-delta-2-heptadecanoic acid [cytosol]
   Genes: UCP1
   Evidence: PMID 20388489, 18628202, 11446442, 10428973

3464. Transport of trans-delta-2-heptadecanoic acid, Extracellular
   ATP [cytosol] + H2O [cytosol] + trans-delta-2-heptadecanoic acid [cytosol] => ADP [cytosol] + H+ [cytosol] + Pi [cytosol] + trans-delta-2-heptadecanoic acid [extracellular]
   Evidence: PMID 24653705, 9831619, 5555776, 23104810

3465. Transport of Trans, Cis, Cis-2, 11, 14-Eicosatrienoic Acid
   ATP [cytosol] + H2O [cytosol] + trans,cis,cis-2,11,14-eicosatrienoic acid [cytosol] => ADP [cytosol] + H+ [cytosol] + Pi [cytosol] + trans,cis,cis-2,11,14-eicosatrienoic acid [extracellular]

3466. Transport of 5, 8, 11, 14, 17-Eicosapentenoic Acid, Mitochondrial
   H+ [inner mitochondria] + 5,8,11,14,17-eicosapentenoic acid [mitochondria] => H+ [mitochondria] + 5,8,11,14,17-eicosapentenoic acid [cytosol]
   Genes: UCP1
   Evidence: PMID 20388489, 18628202, 11446442, 10428973

3467. Transport of 5, 8, 11, 14, 17-Eicosapentenoic Acid, Extracellular Space
   ATP [cytosol] + H2O [cytosol] + 5,8,11,14,17-eicosapentenoic acid [cytosol] => ADP [cytosol] + H+ [cytosol] + Pi [cytosol] + 5,8,11,14,17-eicosapentenoic acid [extracellular]
   Evidence: PMID 24653705, 9831619, 5555776, 23104810

3468. Transport of Androst-4-Ene-3, 17-Dione, Extracellular
   4-androstene-3,17-dione [cytosol] + ATP [cytosol] + H2O [cytosol] => 4-androstene-3,17-dione [extracellular] + ADP [cytosol] + H+ [cytosol] + Pi [cytosol]
   Genes: ABCB1
   Evidence: PMID 15290871

3469. Transport of 5Alpha-Androstane-3Alpha, 17Beta-Diol, Extracellular
   5alpha-androstane-3alpha,17beta-diol [cytosol] + ATP [cytosol] + H2O [cytosol] => 5alpha-androstane-3alpha,17beta-diol [extracellular] + ADP [cytosol] + H+ [cytosol] + Pi [cytosol]
   Genes: ABCB1
   Evidence: PMID 15290871

3470. Transport of 2-Hydroxyestradiol-17Beta, Extracellular
   2-hydroxyestradiol-17beta [cytosol] + ATP [cytosol] + H2O [cytosol] => 2-hydroxyestradiol-17beta [extracellular] + ADP [cytosol] + H+ [cytosol] + Pi [cytosol]
   Genes: ABCB1
   Evidence: PMID 15290871

3471. Transport of 2-Methoxyestrone, Extracellular
   2-methoxyestrone [cytosol] + ATP [cytosol] + H2O [cytosol] => 2-methoxyestrone [extracellular] + ADP [cytosol] + H+ [cytosol] + Pi [cytosol]
   Genes: ABCB1
   Evidence: PMID 15290871

3472. Transport of 2-Methoxyestradiol-17Beta, Extracellular
   2-methoxyestradiol-17beta [cytosol] + ATP [cytosol] + H2O [cytosol] => 2-methoxyestradiol-17beta [extracellular] + ADP [cytosol] + H+ [cytosol] + Pi [cytosol]
   Genes: ABCB1
   Evidence: PMID 15290871

3473. Transport of 21-Hydroxyallopregnanolone, Extracellular
   21-hydroxyallopregnanolone [cytosol] + ATP [cytosol] + H2O [cytosol] => 21-hydroxyallopregnanolone [extracellular] + ADP [cytosol] + H+ [cytosol] + Pi [cytosol]
   Genes: ABCB1
   Evidence: PMID 15290871

3474. Transport of 11-Deoxycortisol, Extracellular
   11-deoxycortisol [cytosol] + ATP [cytosol] + H2O [cytosol] => 11-deoxycortisol [extracellular] + ADP [cytosol] + H+ [cytosol] + Pi [cytosol]
   Genes: ABCB1
   Evidence: PMID 15290871

3475. Transport of 11-Deoxycorticosterone, Extracellular
   11-deoxycorticosterone [cytosol] + ATP [cytosol] + H2O [cytosol] => 11-deoxycorticosterone [extracellular] + ADP [cytosol] + H+ [cytosol] + Pi [cytosol]
   Genes: ABCB1
   Evidence: PMID 15290871

3476. Transport of Pregnenolone, Extracellular
   ATP [cytosol] + H2O [cytosol] + pregnenolone [cytosol] => ADP [cytosol] + H+ [cytosol] + Pi [cytosol] + pregnenolone [extracellular]
   Evidence: PMID 15290871

3477. Transport of Allopregnanolone, Extracellular
   allopregnanolone [cytosol] + ATP [cytosol] + H2O [cytosol] => ADP [cytosol] + allopregnanolone [extracellular] + H+ [cytosol] + Pi [cytosol]
   Genes: ABCB1
   Evidence: PMID 15290871

3478. Transport of 17Alpha-Hydroxyprogesterone, Extracellular
   17alpha-hydroxyprogesterone [cytosol] + ATP [cytosol] + H2O [cytosol] => 17alpha-hydroxyprogesterone [extracellular] + ADP [cytosol] + H+ [cytosol] + Pi [cytosol]
   Genes: ABCB1
   Evidence: PMID 15290871

3479. Transport of 17Alpha-Hydroxypregnenolone, Extracellular
   17alpha-hydroxypregnenolone [cytosol] + ATP [cytosol] + H2O [cytosol] => 17alpha-hydroxypregnenolone [extracellular] + ADP [cytosol] + H+ [cytosol] + Pi [cytosol]
   Genes: ABCB1
   Evidence: PMID 15290871

3480. Transport of 5Alpha-Pregnane-3, 20-Dione, Extracellular
   5alpha-pregnane-3,20-dione [cytosol] + ATP [cytosol] + H2O [cytosol] => 5alpha-pregnane-3,20-dione [extracellular] + ADP [cytosol] + H+ [cytosol] + Pi [cytosol]
   Genes: ABCB1
   Evidence: PMID 15290871

3481. Transport of Pregnenolone Sulfate, Extracellular
   ATP [cytosol] + H2O [cytosol] + pregnenolone sulfate [cytosol] => ADP [cytosol] + H+ [cytosol] + Pi [cytosol] + pregnenolone sulfate [extracellular]
   Genes: ABCB1
   Evidence: PMID 15290871

3482. Transport of 17Alpha-Hydroxypregnenolone Sulfate, Extracellular
   17alpha-hydroxypregnenolone sulfate [cytosol] + ATP [cytosol] + H2O [cytosol] => 17alpha-hydroxypregnenolone sulfate [extracellular] + ADP [cytosol] + H+ [cytosol] + Pi [cytosol]
   Genes: ABCB1
   Evidence: PMID 15290871

3483. Transport (ATP-Dependent) into Extracellular Space, EC 7.6.2.2
   4-hydroxy-2-nonenal [cytosol] + ATP [cytosol] + H2O [cytosol] => 4-hydroxy-2-nonenal [extracellular] + ADP [cytosol] + H+ [cytosol] + Pi [cytosol]
   Genes: ABCC1
   Evidence: PMID 17121932

3484. Transport by Glut-5 Transporter into Extracellular Space
   D-glucarate [extracellular] <=> D-glucarate [cytosol]
   Evidence: PMID 23084044

3485. 2-Hydroxyphenylacetate Proton Symport, Cytosol, EC 7.6.2.2
   2-hydroxyphenylacetate [cytosol] + H+ [cytosol] <=> 2-hydroxyphenylacetate [extracellular] + H+ [extracellular]
   Genes: SLC16A1
   Evidence: PMID 15686408

3486. N (8)-Acetylspermidinium Transport, Cytosol
   N8-acetylspermidine [cytosol] <=> N8-acetylspermidine [extracellular]
   Genes: SLC22A1
   Evidence: PMID 23851697

3487. Facilitated Diffusion Through Uniport Oct1 into Extracellular Space, EC 7.6.2.2
   N-methylhistamine [cytosol] <=> N-methylhistamine [extracellular]
   Genes: SLC22A3
   Evidence: PMID 12883891, 16648665

3488. Facilitated Diffusion Through Uniport Oct2 into Extracellular Space
   N-methylsalsolinol [cytosol] <=> N-methylsalsolinol [extracellular]
   Genes: SLC22A2
   Evidence: PMID 17460754

3489. Transport by Pmat Transporter into Extracellular Space, EC 7.6.2.2
   H+ [cytosol] + N-methylsalsolinol [cytosol] <=> H+ [extracellular] + N-methylsalsolinol [extracellular]
   Genes: SLC29A4
   Evidence: PMID 26376205

3490. Facilitated Diffusion Through Uniport Oct2 into Extracellular Space, EC 7.6.2.2
   salsolinol [cytosol] <=> salsolinol [extracellular]
   Genes: SLC22A2
   Evidence: PMID 17460754

3491. Transport by Monocarboxylate Transporter-2 into Extracellular Space
   2-oxobutyrate [extracellular] + H+ [extracellular] <=> 2-oxobutyrate [cytosol] + H+ [cytosol]
   Genes: SLC16A7
   Evidence: PMID 9786900, 17502341